Butanoate metabolism in an organism or community that the file does not name
Subsystem of JX_bin_39_pep (JianfengLiu1/Biohydrogen_GEMs_iMeta), a genome-scale metabolic model of an organism or community that the file does not name. It holds 4 reactions and 1 gene.
The model file names no subsystems; reactions are grouped by the subsystem or pathway that their identifiers have in BiGG, VMH, KEGG or MetaCyc, so a group may be only a fragment of its pathway.

- Acetaldehyde + Acetyl-CoA + H+ + NADH ⇌ S-acetoin + CoA + NAD+ in the cytosol. AAAN, no gene assigned.
- Diacetyl + NADH + H+ → R Acetoin + NAD+ in the cytosol. ACTD_1, encoded by JX_bin_39_GM000908.
- CO2 + H2O ⇌ H+ + Bicarbonate in the cytosol. HCO3 equilibration reaction (EC 4.2.1.1), spontaneous (no gene).
- Diacetyl + NADH + H+ → S-acetoin + NAD+ in the cytosol. SAOR, encoded by JX_bin_39_GM000908.